Folate Metabolism in an organism or community that the file does not name
Subsystem of SRR9220541.asm1 (Gibbons-Lab/2021_microbiome_course_data), a genome-scale metabolic model of an organism or community that the file does not name. It holds 17 reactions and 21 genes.
The model file names no subsystems; reactions are grouped by the subsystem or pathway that their identifiers have in BiGG, VMH, KEGG or MetaCyc, so a group may be only a fragment of its pathway.

1. Alkaline phosphatase  Dihydroneopterin, EC 3.1.3.1
   2-Amino-4-hydroxy-6-(erythro-1,2,3-trihydroxypropyl)dihydropteridine triphosphate + 3 H2O → Dihydroneopterin + 2 H+ + 3 Phosphate  (cytosol)
   Genes: k141_256_35 or k141_267_12
   KEGG R04620; MetaNetX MNXR139295

2. Folate reductase, EC 1.5.1.3
   Folate + NADPH + H+ → 7,8-Dihydrofolate + NADP+  (cytosol)
   Genes: k141_327_63
   Rhea 31103, 31104; KEGG R02236; MetaNetX MNXR97400

3. Glycolaldehyde dehydrogenase, EC 1.2.1.21
   Glycolaldehyde + H2O + NAD+ → Glycolate + 2 H+ + NADH  (cytosol)
   Genes: k141_141_12 or k141_255_13 or k141_268_51 or k141_2_33 or k141_2_9
   Rhea 20001, 20002; KEGG R01333; MetaNetX MNXR100060

4. 2-amino-4-hydroxy-6-hydroxymethyldihydropteridine diphosphokinase
   2 Amino 4 hydroxy 6 hydroxymethyl 7 8 dihydropteridine + ATP → 2 Amino 4 hydroxy 6 hydroxymethyl 7 8 dihydropteridine diphosphate + AMP + H+  (cytosol)
   Genes: k141_128_46 or k141_40_9
   MetaNetX MNXR138523

5. Dihydropteroate synthase, EC 2.5.1.15
   2 Amino 4 hydroxy 6 hydroxymethyl 7 8 dihydropteridine diphosphate + 4-Aminobenzoate → Dihydropteroate + Diphosphate  (cytosol)
   Genes: k141_128_46
   MetaNetX MNXR143108

6. Aminomethyltransferase, EC 2.1.2.10
   5-Formyltetrahydrofolate + H+ → H2O + 5,10-Methenyltetrahydrofolate  (cytosol)
   Genes: k141_184_15 or k141_184_21
   Rhea 34767, 34768; KEGG R02300; MetaNetX MNXR99614

7. Methenyltetrahydrofolate cyclohydrolase, EC 1.5.1.15, 3.5.4.9
   H2O + 5,10-Methenyltetrahydrofolate ⇌ 10-Formyltetrahydrofolate + H+  (cytosol)
   Genes: k141_177_4
   Rhea 23700, 23701; KEGG R01655; MetaNetX MNXR101748

8. Formyltetrahydrofolate deformylase, EC 3.5.1.10
   10-Formyltetrahydrofolate + H2O → Formate + H+ + 5,6,7,8-Tetrahydrofolate  (cytosol)
   Genes: k141_59_7
   Rhea 19833, 19834; KEGG R00944; MetaNetX MNXR99669

9. Formate-tetrahydrofolate ligase, EC 6.3.4.3
   ATP + Formate + 5,6,7,8-Tetrahydrofolate → 10-Formyltetrahydrofolate + ADP + Phosphate  (cytosol)
   Genes: k141_177_4
   Rhea 20221, 20222; KEGG R00943; MetaNetX MNXR99672

10. Glycine Cleavage System, EC 1.4.4.2, 1.8.1.4, 2.1.2.10
   Glycine + NAD+ + 5,6,7,8-Tetrahydrofolate → CO2 + 5,10-Methylenetetrahydrofolate + NADH + Ammonium  (cytosol)
   Genes: k141_184_22 or (k141_184_21 and k141_184_22 and k141_184_23 and k141_265_21)
   Rhea 27758, 27759; KEGG R01221; MetaNetX MNXR100330

11. Methylenetetrahydrofolate dehydrogenase (NADP), EC 1.5.1.5
   5,10-Methylenetetrahydrofolate + NADP+ ⇌ 5,10-Methenyltetrahydrofolate + NADPH  (cytosol)
   Genes: k141_177_4
   Rhea 22812, 22813; KEGG R01220; MetaNetX MNXR101749

12. Methenyltetrahydrofolate cyclohydrolase, EC 1.5.1.15, 3.5.4.9
   H2O + 5,10-Methenyltetrahydrofolate → 10-Formyltetrahydrofolate + H+  (cytosol)
   Genes: k141_177_4
   Rhea 23700, 23701; KEGG R01655; MetaNetX MNXR101748

13. Tetrahydrofolate aminomethyltransferase, EC 2.1.2.10
   H2O + 5,10-Methenyltetrahydrofolate → 5-Formyltetrahydrofolate + H+  (cytosol)
   Genes: k141_304_32
   Rhea 34767, 34768; KEGG R02300; MetaNetX MNXR99614

14. 5 formethyltetrahydrofolate cyclo ligase, EC 6.3.3.2
   5-Formyltetrahydrofolate + ATP → ADP + 5,10-Methenyltetrahydrofolate + Phosphate  (cytosol)
   Genes: k141_184_15
   Rhea 10488, 10489; KEGG R02301; MetaNetX MNXR99668

15. Methylenetetrahydrofolate dehydrogenase  NAD, EC 1.5.1.15
   5,10-Methylenetetrahydrofolate + NAD+ → 5,10-Methenyltetrahydrofolate + NADH  (cytosol)
   Genes: k141_177_4 or k141_45_1
   Rhea 22892, 22893; KEGG R01218; MetaNetX MNXR101750

16. 5,10-methylenetetrahydrofolate reductase (NADH), EC 1.5.1.20
   2 H+ + 5,10-Methylenetetrahydrofolate + NADH → 5-Methyltetrahydrofolate + NAD+  (cytosol)
   Genes: k141_23_47
   Rhea 19821, 19822; KEGG R07168; MetaNetX MNXR101751

17. 5 10 methylenetetrahydrofolatereductase  NADPH, EC 1.5.1.20
   2 H+ + 5,10-Methylenetetrahydrofolate + NADPH → 5-Methyltetrahydrofolate + NADP+  (cytosol)
   Genes: k141_23_47 or k141_45_10
   Rhea 19817, 19818; KEGG R01224; MetaNetX MNXR101752

Genes: k141_256_35, k141_267_12, k141_128_46, k141_327_63, k141_184_15, k141_184_21, k141_59_7, k141_177_4, k141_141_12, k141_255_13, k141_268_51, k141_2_33, k141_2_9, k141_184_22, k141_184_23, k141_265_21, k141_40_9, k141_45_1, k141_23_47, k141_45_10, k141_304_32